AGORA 1.03 Clostridium clariflavum DSM 19732: Histidine metabolism
Organism: Clostridium clariflavum DSM 19732
13 reactions and 13 genes.

1. ATP phosphoribosyltransferase (ATPPRT), EC 2.4.2.17
   ATP + 5-Phospho-alpha-D-ribose 1-diphosphate => Diphosphate + 1-(5-Phosphoribosyl)-ATP  (cytosol)
   Genes: 720554.3.peg.4105 or 720554.3.peg.4112

2. phosphoribosyl-ATP pyrophosphatase (PRATPP), EC 3.6.1.31
   H2O + 1-(5-Phosphoribosyl)-ATP => H+ + Diphosphate + 1-(5-Phosphoribosyl)-AMP  (cytosol)
   Genes: g.27460.CDS.4180 and g.27460.CDS.4180

3. phosphoribosyl-AMP cyclohydrolase (PRAMPC), EC 3.5.4.19
   H2O + 1-(5-Phosphoribosyl)-AMP => 1-(5-Phosphoribosyl)-5-[(5-phosphoribosylamino)methylideneamino]imidazole-4-carboxamide  (cytosol)
   Genes: g.27460.CDS.4180 and g.27460.CDS.4180

4. 1-(5-phosphoribosyl)-5-[(5-phosphoribosylamino)methylideneamino)imidazole-4-carboxamide isomerase (PRMICI), EC 5.3.1.16
   1-(5-Phosphoribosyl)-5-[(5-phosphoribosylamino)methylideneamino]imidazole-4-carboxamide <=> 5-[(5-phospho-1-deoxyribulos-1-ylamino)methylideneamino]-1-(5-phosphoribosyl)imidazole-4-carboxamide  (cytosol)
   Genes: g.27460.CDS.4317

5. Imidazole-glycerol-3-phosphate synthase (IG3PS), EC 2.4.2.-, 4.1.3.-, 4.3.2.
   L-glutamine + 5-[(5-phospho-1-deoxyribulos-1-ylamino)methylideneamino]-1-(5-phosphoribosyl)imidazole-4-carboxamide => 5-Amino-1-(5-Phospho-D-ribosyl)imidazole-4-carboxamide + D-erythro-1-(Imidazol-4-yl)glycerol 3-phosphate + L-glutamate(1-) + H+  (cytosol)
   Genes: 720554.3.peg.4106

6. imidazoleglycerol-phosphate dehydratase (IGPDH), EC 4.2.1.19
   D-erythro-1-(Imidazol-4-yl)glycerol 3-phosphate => H2O + 3-(Imidazol-4-yl)-2-oxopropyl phosphate  (cytosol)
   Genes: 720554.3.peg.4108

7. Histidinol-phosphate aminotransferase (EC 2.6.1.9) (HSTPTr)
   2-Oxoglutarate + L-Histidinol phosphate <=> L-glutamate(1-) + 3-(Imidazol-4-yl)-2-oxopropyl phosphate  (cytosol)
   Genes: 720554.3.peg.4109

8. formimidoylglutamase (FGLU), EC 3.5.3.8
   N-Formimidoyl-L-glutamate + H2O + H+ => Formamide + L-glutamate(1-)  (cytosol)
   Genes: g.27460.CDS.3776

9. histidinol-phosphatase (HISTP), EC 3.1.3.15
   H2O + L-Histidinol phosphate => L-Histidinol + phosphate  (cytosol)
   Genes: 720554.3.peg.1926

10. histidinol dehydrogenase (HISTD), EC 1.1.1.23
   H2O + L-Histidinol + 2 NAD+ => 3 H+ + L-histidine + 2 NADH  (cytosol)
   Genes: 720554.3.peg.4103 or 720554.3.peg.4110

11. L-histidinol:NAD+ oxidoreductase (HISTDOX)
   L-Histidinol + NAD+ <=> H+ + L-Histidinal + NADH  (cytosol)
   Genes: g.27460.CDS.4006 or g.27460.CDS.4006

12. L-histidinal:NAD+ oxidoreductase (HISTLOX)
   H2O + L-Histidinal + NAD+ => 2 H+ + L-histidine + NADH  (cytosol)
   Genes: g.27460.CDS.4006 or g.27460.CDS.4006

13. Imidazole Acetaldeyde Dehydrogenase (IMACTD), EC 1.2.1.3
   H2O + imidazole-4-acetaldehyde + NAD+ => 2 H+ + imidazol-4-ylacetate + NADH  (cytosol)
   Genes: g.27460.CDS.3939

Genes: 720554.3.peg.4105, 720554.3.peg.4112, g.27460.CDS.3776, 720554.3.peg.4103, 720554.3.peg.4110, g.27460.CDS.4006, 720554.3.peg.1926, 720554.3.peg.4109, 720554.3.peg.4106, 720554.3.peg.4108, g.27460.CDS.3939, g.27460.CDS.4180, g.27460.CDS.4317